# Cardiolipin Biosynthesis CL(18:4(6Z,9Z,12Z,15Z)/20:2(11Z,14Z)/18:0/18:0) (SMP0246460)

Organism: Homo sapiens
Category: Metabolic

## Summary
Cardiolipin (CL) is an important component of the inner mitochondrial membrane where it constitutes about 20% of the total lipid composition. It is essential for the optimal function of numerous enzymes that are involved in mitochondrial energy metabolism (Wikipedia). Cardiolipin biosynthesis occurs mainly in the mitochondria, but there also exists an alternative synthesis route for CDP-diacylglycerol that takes place in the endoplasmic reticulum. This second route may supplement this pathway. All membrane-localized enzymes are coloured dark green in the image. First, dihydroxyacetone phosphate (or glycerone phosphate) from glycolysis is used by the cytosolic enzyme glycerol-3-phosphate dehydrogenase [NAD(+)] to synthesize sn-glycerol 3-phosphate. Second, the mitochondrial outer membrane enzyme glycerol-3-phosphate acyltransferase esterifies an acyl-group to the sn-1 position of sn-glycerol 3-phosphate to form 1-acyl-sn-glycerol 3-phosphate (lysophosphatidic acid or LPA). Third, the enzyme 1-acyl-sn-glycerol-3-phosphate acyltransferase converts LPA into phosphatidic acid (PA or 1,2-diacyl-sn-glycerol 3-phosphate) by esterifying an acyl-group to the sn-2 position of the glycerol backbone. PA is then transferred to the inner mitochondrial membrane to continue cardiolipin synthesis. Fourth, magnesium-dependent phosphatidate cytidylyltransferase catalyzes the conversion of PA into CDP-diacylglycerol. Fifth, CDP-diacylglycerol--glycerol-3-phosphate 3-phosphatidyltransferase synthesizes phosphatidylglycerophosphate (PGP). Sixth, phosphatidylglycerophosphatase and protein-tyrosine phosphatase dephosphorylates PGP to form phosphatidylglycerol (PG). Last, cardiolipin synthase catalyzes the synthesis of cardiolipin by transferring a phosphatidyl group from a second CDP-diacylglycerol to PG. It requires a divalent metal cation cofactor.

## Proteins
Glycerol-3-phosphate dehydrogenase [NAD(+)], cytoplasmic (GPD1, P21695); 1-Acyl-sn-glycerol-3-phosphate acyltransferase epsilon (AGPAT5, Q9NUQ2); Phosphatidate cytidylyltransferase 2 (CDS2, O95674); CDP-diacylglycerol--glycerol-3-phosphate 3-phosphatidyltransferase, mitochondrial (PGS1, Q32NB8); Phosphatidylglycerophosphatase and protein-tyrosine phosphatase 1 (PTPMT1, Q8WUK0); Cardiolipin synthase (CRLS1, Q9UJA2); Glycerol-3-phosphate acyltransferase

## Genes in the diagram
GPAM

## Metabolites
CDP-DG(18:0/18:0); Coenzyme A; Cytidine monophosphate; Cytidine triphosphate; Dihydroxyacetone phosphate; Eicosadienoyl-CoA; Glycerol 3-phosphate; Hydrogen Ion; LysoPA(18:4(6Z,9Z,12Z,15Z)/0:0); NAD; NADH; PA(18:4(6Z,9Z,12Z,15Z)/20:2(11Z,14Z)); PG(16:0/16:0); Phosphate; Pyrophosphate; Stearidonoyl-CoA; Water

## Reactions among these elements
1. Dihydroxyacetone phosphate + NADH => Glycerol 3-phosphate + NAD; catalysed by Glycerol-3-phosphate dehydrogenase [NAD(+)], cytoplasmic (GPD1)
2. Stearidonoyl-CoA + Glycerol 3-phosphate => Coenzyme A + LysoPA(18:4(6Z,9Z,12Z,15Z)/0:0); catalysed by Glycerol-3-phosphate acyltransferase (GPAM)
3. LysoPA(18:4(6Z,9Z,12Z,15Z)/0:0) + Eicosadienoyl-CoA => Coenzyme A + PA(18:4(6Z,9Z,12Z,15Z)/20:2(11Z,14Z)); catalysed by 1-Acyl-sn-glycerol-3-phosphate acyltransferase epsilon

## References
PMID 16678169, PMID 21173190, PMID 22409430, PMID 18238778, PMID 16460752, PMID 24549054, PMID 7772607, PMID 14702039, PMID 17974005